TBepi3207 (joshamilton/Hamilton_acI_2017): Valine, leucine and isoleucine biosynthesis
Organism: an organism or community that the file does not name
8 reactions and 6 genes.
The model file names no subsystems; reactions are grouped by the subsystem or pathway that their identifiers have in BiGG, VMH, KEGG or MetaCyc, so a group may be only a fragment of its pathway.

1. 3-Carboxy-3-hydroxy-4-methylpentanoate 3-methyl-2-oxobutanoate-lyase, EC 2.3.3.13, 4.1.3.12
   3-Methyl-2-oxobutanoate => 2-Isopropylmalate  (cytosol)
   Genes: TBepi3207_CDS_1801

2. 2-Isopropylmalate hydro-lyase, EC 4.2.1.33
   2-Isopropylmalate <=> 2-Isopropylmaleate  (cytosol)
   Genes: TBepi3207_CDS_2041 or TBepi3207_CDS_2042

3. 3-Isopropylmalate hydro-lyase, EC 4.2.1.33
   3-Isopropylmalate <=> 2-Isopropylmaleate  (cytosol)
   Genes: TBepi3207_CDS_2042 and TBepi3207_CDS_2041

4. 2 3 Dihydroxy 3 methylpentanoate hydro lyase, EC 4.2.1.9
   2,3-Dihydroxy-3-methylvalerate => 3MOP  (cytosol)
   Genes: TBepi3207_CDS_2454

5. 3-Isopropylmalate:NAD+ oxidoreductase, EC 1.1.1.85
   3-Isopropylmalate <=> 2-isopropyl-3-oxosuccinate  (cytosol)
   Genes: TBepi3207_CDS_1986

6. 2 3 Dihydroxy 3 methylpentanoate NADP oxidoreductase, EC 1.1.1.86
   2,3-Dihydroxy-3-methylvalerate <=> (R)-3-Hydroxy-3-methyl-2-oxopentanoate  (cytosol)
   Genes: TBepi3207_CDS_1989

7. (S)-2-Aceto-2-hydroxybutanoate:NADP+ oxidoreductase (isomerizing), EC 1.1.1.86, 5.4.99.3
   2-Aceto-2-hydroxybutanoate <=> (R)-3-Hydroxy-3-methyl-2-oxopentanoate  (cytosol)
   Genes: TBepi3207_CDS_1989

8. 2 3 Dihydroxy 3 methylbutanoate NADP oxidoreductase, EC 1.1.1.86
   2,3-Dihydroxy-isovalerate <=> 2-Oxo-3-hydroxyisovalerate  (cytosol)
   Genes: TBepi3207_CDS_1989

Genes: TBepi3207_CDS_1801, TBepi3207_CDS_2454, TBepi3207_CDS_1986, TBepi3207_CDS_1989, TBepi3207_CDS_2041, TBepi3207_CDS_2042